Propanoate metabolism in Enterococcus faecium E8sv3
Subsystem of AGORA2 Enterococcus faecium E8sv3, a genome-scale metabolic model of Enterococcus faecium E8sv3, version 2.01. It holds 4 reactions and 4 genes.

reaction | equation | compartment | EC | gene rule | PMID
Acetoacetyl Coenzyme A:Acetate Coa-Transferase | Acetoacetate + ATP + Coenzyme A -> Acetoacetyl-CoA + AMP + Diphosphate | cytosol | 6.2.1.16 | unknown gene and SI5_RS09670 | -
2-Oxobutanoate formate lyase | 2-Oxobutanoate + Coenzyme A -> Formate + Propanoyl-CoA | cytosol | 2.3.1.54 | SI5_RS10870 | -
Phosphate acetyltransferase | hydrogenphosphate + Propanoyl-CoA -> Coenzyme A + Propanoyl phosphate | cytosol | 2.3.1.8 | SI5_RS06230 | -
Propionate kinase | ADP + Propanoyl phosphate <-> ATP + Propionate | cytosol | 2.7.2.1 | SI5_RS14020 | -